Isoquinoline alkaloid biosynthesis in Bacillus mycoides AH621
Subsystem of AGORA2 Bacillus mycoides AH621, a genome-scale metabolic model of Bacillus mycoides AH621, version 2.01. It holds 3 reactions and 3 genes.

reaction | equation | compartment | EC | gene rule | PMID
S-Adenosyl-L-methionine:unsaturated-phospholipid methyltransferase | S-Adenosyl-L-methionine + Phospholipid olefinic fatty acid ⇌ S-Adenosyl-L-homocysteine + H+ + Phospholipid methylene fatty acid | cytosol | - | BCERE0007_RS07225 | -
S-Adenosyl-L-methionine: Avermectin B2a aglycone methyltransferase | Avermectin B2a aglycone + S-Adenosyl-L-methionine ⇌ S-Adenosyl-L-homocysteine + Avermectin A2a aglycone + H+ | cytosol | - | BCERE0007_RS05740 or WP_002011374.1 | -
S-adenosyl-L-homocysteine:Norgalanthamine N-methyltransferase | S-Adenosyl-L-methionine + Epinorgalanthamine ⇌ S-Adenosyl-L-homocysteine + Galanthamine + H+ | cytosol | - | BCERE0007_RS05740 or WP_002011374.1 | -

Genes: BCERE0007_RS07225, BCERE0007_RS05740, WP_002011374.1